AGORA2 Cronobacter sakazakii ES713: Aminobenzoate degradation
Organism: Cronobacter sakazakii ES713
3 reactions and 5 genes.

1. 4 hydroxybenzoate carboxy lyase phenol forming (4HBZCL)
   4-hydroxybenzoate + H+ <=> CO2 + Phenol  (cytosol)
   Genes: WP_004385282.1 or GS3_RS07825

2. 4-Nitrophenyl phosphate phosphohydrolase (4NTPPH2), EC 3.1.3.1, 3.1.3.2, 3.1.3.41
   4-nitrophenyl phosphate(2-) + H2O => H+ + phosphate + 4-Hydroxynitrobenzene, p-Nitrophenol  (cytosol)
   Genes: CsakCS931_RS06555 [WP_004385861.1] or yidA [WP_004385997.1]

3. ATP:anthranilate N-adenylyltransferase (AAT)
   anthranilate + ATP <=> N-Adenylylanthranilate + Diphosphate  (cytosol)
   Genes: GS3_RS10375

Genes: WP_004385282.1, GS3_RS07825, CsakCS931_RS06555, yidA, GS3_RS10375